Glycine, serine, alanine, and threonine metabolism in an organism or community that the file does not name
Subsystem of MegaModel for ASV00030;seqs=1023078;samples=1476 from 1 members (ModelSEED/MicrobiomeNotebooks), a genome-scale metabolic model of an organism or community that the file does not name. It holds 5 reactions and 5 genes.
The model file names no subsystems; reactions are grouped by the subsystem or pathway that their identifiers have in BiGG, VMH, KEGG or MetaCyc, so a group may be only a fragment of its pathway.

1. aspartate kinase, irreversible (ASPKi)
   L-aspartate + ATP -> 4-Phospho-L-aspartate + ADP  (cytosol)

2. L-Serine hydro-lyase (adding homocysteine) (CYSTS2)
   Hydrogen sulfide + L-serine -> L-cysteine + H2O  (cytosol)
   Genes: g.239965.CDS.307

3. homoserine dehydrogenase (NADH) (HSDx), EC 1.1.1.3
   L-homoserine + NAD+ <-> L-Aspartate 4-semialdehyde + H+ + NADH  (cytosol)
   Genes: g.239965.CDS.1245 or g.239965.CDS.1245

4. 3-Phospho-D-glycerateNAD+ 2-oxidoreductase (PGCDr), EC 1.1.1.95
   3-Phospho-D-glycerate + NAD+ <-> 3-phosphonatooxypyruvate(3-) + H+ + NADH  (cytosol)
   Genes: g.239965.CDS.366 or g.239965.CDS.680

5. Threonine aldolase (THRAi)
   L-threonine -> Acetaldehyde + Glycine  (cytosol)
   Genes: g.239965.CDS.15

Genes: g.239965.CDS.307, g.239965.CDS.1245, g.239965.CDS.366, g.239965.CDS.680, g.239965.CDS.15